A KEGG organism pathway
Organism: Thermodesulfovibrio obliviosus (Prokaryotes > Bacteria > Nitrospirota > Thermodesulfovibrio)
Derived from the reference map by orthology, which does not show that the pathway is active here.
Only part of this genome's gene assignments is listed here.

[Reaction sequence 1 (genes listed for only part of it)]
(1) Cob(II)yrinate a,c diamide => Adenosyl cobyrinate a,c diamide. Reaction R12184.
(2) Adenosyl cobyrinate a,c diamide => Adenosyl cobyrinate hexaamide. Reaction R05225.
(3) Adenosyl cobyrinate hexaamide => Adenosyl cobinamide. ATP + Adenosyl cobyrinate hexaamide + (R)-1-Aminopropan-2-ol <=> ADP + Orthophosphate + Adenosyl cobinamide (R07302, EC 6.3.1.10). Catalysed by adenosylcobinamide-phosphate synthase: cbiB (V4D31_05840).
(4) Adenosyl cobinamide => Adenosyl cobinamide phosphate. Adenosyl cobinamide + ATP <=> Adenosyl cobinamide phosphate + ADP (R05221, EC 2.7.1.156). Catalysed by adenosylcobinamide kinase / adenosylcobinamide-phosphate guanylyltransferase: cobU (V4D31_05830). Alternatively: Adenosyl cobinamide + GTP <=> Adenosyl cobinamide phosphate + GDP (R06558, EC 2.7.1.156). Catalysed by adenosylcobinamide kinase / adenosylcobinamide-phosphate guanylyltransferase: cobU.
* Alternative to steps 3-4: Adenosyl cobyrinate hexaamide => Adenosyl cobinamide phosphate. Adenosyl cobyrinate hexaamide + D-1-Aminopropan-2-ol O-phosphate + ATP <=> Adenosyl cobinamide phosphate + ADP + Orthophosphate (R06529, EC 6.3.1.10). Catalysed by adenosylcobinamide-phosphate synthase: cbiB.
(5) Adenosyl cobinamide phosphate => Adenosine-GDP-cobinamide. Adenosyl cobinamide phosphate + GTP <=> Adenosine-GDP-cobinamide + Diphosphate (R05222, EC 2.7.7.62). Catalysed by adenosylcobinamide kinase / adenosylcobinamide-phosphate guanylyltransferase: cobU.
(6) New starting compound: Dimethylbenzimidazole => N1-(5-Phospho-alpha-D-ribosyl)-5,6-dimethylbenzimidazole. Nicotinate D-ribonucleotide + Dimethylbenzimidazole <=> Nicotinate + N1-(5-Phospho-alpha-D-ribosyl)-5,6-dimethylbenzimidazole + H+ (R04148, EC 2.4.2.21). Catalysed by nicotinate-nucleotide--dimethylbenzimidazole phosphoribosyltransferase: cobT (V4D31_05855).
(7) N1-(5-Phospho-alpha-D-ribosyl)-5,6-dimethylbenzimidazole => alpha-Ribazole. Reaction R04594.
(8) Adenosine-GDP-cobinamide + alpha-Ribazole => Cobamide coenzyme. Cobamide coenzyme + GMP <=> Adenosine-GDP-cobinamide + alpha-Ribazole (R05223, EC 2.7.8.26). Catalysed by adenosylcobinamide-GDP ribazoletransferase: cobS (V4D31_05850).

[Reaction sequence 2]
(1) Pimeloyl-[acyl-carrier protein] => 8-Amino-7-oxononanoate. Pimeloyl-[acyl-carrier protein] + L-Alanine <=> 8-Amino-7-oxononanoate + Acyl-carrier protein + CO2 (R10124, EC 2.3.1.47). Catalysed by 8-amino-7-oxononanoate synthase: bioF (V4D31_03355).
(2) New starting compound: Pimeloyl-CoA => 8-Amino-7-oxononanoate. Pimeloyl-CoA + L-Alanine <=> 8-Amino-7-oxononanoate + CoA + CO2 (R03210, EC 2.3.1.47). Catalysed by 8-amino-7-oxononanoate synthase: bioF.
(3) 8-Amino-7-oxononanoate => 7,8-Diaminononanoate. S-Adenosyl-L-methionine + 8-Amino-7-oxononanoate <=> S-Adenosyl-4-methylthio-2-oxobutanoate + 7,8-Diaminononanoate (R03231, EC 2.6.1.62). Catalysed by adenosylmethionine---8-amino-7-oxononanoate aminotransferase: bioA (V4D31_02350).
(4) 7,8-Diaminononanoate => Dethiobiotin. ATP + 7,8-Diaminononanoate + CO2 <=> ADP + Orthophosphate + Dethiobiotin (R03182, EC 6.3.3.3). Catalysed by dethiobiotin synthetase: bioD (V4D31_00685).
(5) Dethiobiotin => Biotin. Dethiobiotin + Sulfur donor + 2 S-Adenosyl-L-methionine + 2 e- + 2 H+ <=> Biotin + 2 L-Methionine + 2 5'-Deoxyadenosine (R01078, EC 2.8.1.6). Catalysed by biotin synthase: hydE (V4D31_05990), bioB (V4D31_06455).

[Reaction sequence 3]
(1) IMP => N6-(1,2-Dicarboxyethyl)-AMP. GTP + IMP + L-Aspartate <=> GDP + Orthophosphate + N6-(1,2-Dicarboxyethyl)-AMP (R01135, EC 6.3.4.4). Catalysed by adenylosuccinate synthase: V4D31_04160.
(2) N6-(1,2-Dicarboxyethyl)-AMP => AMP. N6-(1,2-Dicarboxyethyl)-AMP <=> Fumarate + AMP (R01083, EC 4.3.2.2). Catalysed by adenylosuccinate lyase: purB (V4D31_07660).
(3) AMP => ADP. ATP + AMP <=> 2 ADP (R00127, EC 2.7.4.3). Catalysed by adenylate kinase: V4D31_02140.
(4) ADP => ATP. ATP + NDP <=> ADP + Nucleoside triphosphate (R00331, EC 2.7.4.6). Catalysed by nucleoside-diphosphate kinase: ndk (V4D31_02875).

[Reaction sequence 4 (genes listed for only part of it)]
(1) L-Valine <=> 3-Methyl-2-oxobutanoic acid. Reaction R01214.
(2) 3-Methyl-2-oxobutanoic acid => 2-Dehydropantoate. 5,10-Methylenetetrahydrofolate + 3-Methyl-2-oxobutanoic acid + H2O <=> Tetrahydrofolate + 2-Dehydropantoate (R01226, EC 2.1.2.11). Catalysed by 3-methyl-2-oxobutanoate hydroxymethyltransferase: panB (V4D31_00955).
(3) 2-Dehydropantoate => (R)-Pantoate. Reaction R02472.
(4) New starting compound: L-Aspartate => beta-Alanine. L-Aspartate <=> beta-Alanine + CO2 (R00489, EC 4.1.1.11). Catalysed by aspartate 1-decarboxylase: panD (V4D31_00680).
(5) (R)-Pantoate + beta-Alanine => Pantothenate. ATP + (R)-Pantoate + beta-Alanine <=> AMP + Diphosphate + Pantothenate (R02473, EC 6.3.2.1). Catalysed by pantoate--beta-alanine ligase: panC (V4D31_07965).

[Reaction sequence 5 (genes listed for only part of it)]
(1) L-Glutamate => L-Glutamyl-tRNA(Glu). tRNA(Glu) + L-Glutamate + ATP <=> L-Glutamyl-tRNA(Glu) + Diphosphate + AMP (R05578, EC 6.1.1.17). Catalysed by glutamyl-tRNA synthetase: gltX (V4D31_08965).
(2) L-Glutamyl-tRNA(Glu) => (S)-4-Amino-5-oxopentanoate. L-Glutamyl-tRNA(Glu) + NADPH + H+ <=> (S)-4-Amino-5-oxopentanoate + tRNA(Glu) + NADP+ (R04109, EC 1.2.1.70). Catalysed by glutamyl-tRNA reductase: hemA (V4D31_03175).
(3) (S)-4-Amino-5-oxopentanoate => 5-Aminolevulinate. 5-Aminolevulinate <=> (S)-4-Amino-5-oxopentanoate (R02272, EC 5.4.3.8). Catalysed by glutamate-1-semialdehyde 2,1-aminomutase: hemL (V4D31_09305).
(4) 5-Aminolevulinate => Porphobilinogen. 2 5-Aminolevulinate <=> Porphobilinogen + 2 H2O (R00036, EC 4.2.1.24). Catalysed by porphobilinogen synthase: hemB (V4D31_05815).
(5) Porphobilinogen => Hydroxymethylbilane. 4 Porphobilinogen + H2O <=> Hydroxymethylbilane + 4 Ammonia (R00084, EC 2.5.1.61). Catalysed by hydroxymethylbilane synthase: hemC (V4D31_03180).
(6) Hydroxymethylbilane => Uroporphyrinogen III. Hydroxymethylbilane <=> Uroporphyrinogen III + H2O (R03165, EC 4.2.1.75). Catalysed by uroporphyrinogen III methyltransferase / synthase: cobA (V4D31_03185).
(7) Uroporphyrinogen III => Coproporphyrinogen III. Uroporphyrinogen III <=> Coproporphyrinogen III + 4 CO2 (R03197, EC 4.1.1.37). Catalysed by uroporphyrinogen decarboxylase: hemE (V4D31_06440).
(8) Coproporphyrinogen III => Protoporphyrinogen IX. Reaction R03220 or R06895.
(9) Protoporphyrinogen IX => Protoporphyrin. Protoporphyrinogen IX + 3 Oxygen <=> Protoporphyrin + 3 Hydrogen peroxide (R03222, EC 1.3.3.4). Catalysed by protoporphyrinogen/coproporphyrinogen III oxidase: hemG (V4D31_03190).
(10) Protoporphyrin => Heme. Protoporphyrin + Fe2+ <=> Heme + 2 H+ (R00310, EC 4.98.1.1). Catalysed by protoporphyrin/coproporphyrin ferrochelatase: hemH (V4D31_06375).

[Reaction sequence 6 (genes listed for only part of it)]
(1) L-Glutamyl-tRNA(Glu) => (S)-4-Amino-5-oxopentanoate. Reaction R04109 (hemA), as in step 2 of reaction sequence 5.
(2) (S)-4-Amino-5-oxopentanoate => 5-Aminolevulinate. Reaction R02272 (hemL), as in step 3 of reaction sequence 5.
(3) 5-Aminolevulinate => Porphobilinogen. Reaction R00036 (hemB), as in step 4 of reaction sequence 5.
(4) Porphobilinogen => Hydroxymethylbilane. Reaction R00084 (hemC), as in step 5 of reaction sequence 5.
(5) Hydroxymethylbilane => Uroporphyrinogen III. Reaction R03165 (cobA), as in step 6 of reaction sequence 5.
(6) Uroporphyrinogen III => Coproporphyrinogen III. Reaction R03197 (hemE), as in step 7 of reaction sequence 5.
(7) Coproporphyrinogen III => Coproporphyrin III. Coproporphyrinogen III + 3 Oxygen <=> Coproporphyrin III + 3 Hydrogen peroxide (R04178, EC 1.3.3.15). Catalysed by protoporphyrinogen/coproporphyrinogen III oxidase: hemG.
(8) Coproporphyrin III => Fe-coproporphyrin III. Fe-coproporphyrin III + 2 H+ <=> Coproporphyrin III + Fe2+ (R11329, EC 4.99.1.9). Catalysed by protoporphyrin/coproporphyrin ferrochelatase: hemH.
(9) Fe-coproporphyrin III => Heme. Reaction R11522.

[Reaction sequence 7 (genes listed for only part of it)]
(1) Malonyl-[acyl-carrier protein] => Malonyl-[acp] methyl ester. Reaction R09543.
(2) Malonyl-[acp] methyl ester => 3-Ketoglutaryl-[acp] methyl ester. Malonyl-[acp] methyl ester + Malonyl-[acyl-carrier protein] <=> 3-Ketoglutaryl-[acp] methyl ester + CO2 + Acyl-carrier protein (R10115, EC 2.3.1.179). Catalysed by 3-oxoacyl-[acyl-carrier-protein] synthase II: fabF (V4D31_06050).
(3) 3-Ketoglutaryl-[acp] methyl ester => 3-Hydroxyglutaryl-[acp] methyl ester. 3-Ketoglutaryl-[acp] methyl ester + NADPH + H+ <=> 3-Hydroxyglutaryl-[acp] methyl ester + NADP+ (R10116, EC 1.1.1.100). Catalysed by 3-oxoacyl-[acyl-carrier protein] reductase: fabG (V4D31_06060).
(4) 3-Hydroxyglutaryl-[acp] methyl ester => Enoylglutaryl-[acp] methyl ester. 3-Hydroxyglutaryl-[acp] methyl ester <=> Enoylglutaryl-[acp] methyl ester + H2O (R10117, EC 4.2.1.59). Catalysed by 3-hydroxyacyl-[acyl-carrier-protein] dehydratase: fabZ (V4D31_04100).
(5) Enoylglutaryl-[acp] methyl ester => Glutaryl-[acp] methyl ester. Reaction R10118.
(6) Glutaryl-[acp] methyl ester => 3-Ketopimeloyl-[acp] methyl ester. Glutaryl-[acp] methyl ester + Malonyl-[acyl-carrier protein] <=> 3-Ketopimeloyl-[acp] methyl ester + CO2 + Acyl-carrier protein (R10119, EC 2.3.1.179). Catalysed by 3-oxoacyl-[acyl-carrier-protein] synthase II: fabF.
(7) 3-Ketopimeloyl-[acp] methyl ester => 3-Hydroxypimeloyl-[acp] methyl ester. 3-Ketopimeloyl-[acp] methyl ester + NADPH + H+ <=> 3-Hydroxypimeloyl-[acp] methyl ester + NADP+ (R10120, EC 1.1.1.100). Catalysed by 3-oxoacyl-[acyl-carrier protein] reductase: fabG.
(8) 3-Hydroxypimeloyl-[acp] methyl ester => Enoylpimeloyl-[acp] methyl ester. 3-Hydroxypimeloyl-[acp] methyl ester <=> Enoylpimeloyl-[acp] methyl ester + H2O (R10121, EC 4.2.1.59). Catalysed by 3-hydroxyacyl-[acyl-carrier-protein] dehydratase: fabZ.
(9) Enoylpimeloyl-[acp] methyl ester => Pimeloyl-[acyl-carrier protein] methyl ester. Reaction R10122.
(10) Pimeloyl-[acyl-carrier protein] methyl ester => Pimeloyl-[acyl-carrier protein]. Reaction R09725.

[Reaction sequence 8 (genes listed for only part of it)]
(1) Sulfur-carrier protein => Adenylyl-[sulfur-carrier protein]. Reaction R07459.
(2) Adenylyl-[sulfur-carrier protein] => Thiocarboxy-[sulfur-carrier protein]. Reaction R07461.
(3) New starting compound: L-Tyrosine => Iminoglycine. L-Tyrosine + S-Adenosyl-L-methionine + Reduced acceptor <=> Iminoglycine + 4-Cresol + 5'-Deoxyadenosine + L-Methionine + Acceptor (R10246, EC 4.1.99.19). Catalysed by 2-iminoacetate synthase: hydG (V4D31_06005).
(4) 1-Deoxy-D-xylulose 5-phosphate + Iminoglycine + Thiocarboxy-[sulfur-carrier protein] => 2-[(2R,5Z)-2-Carboxy-4-methylthiazol-5(2H)-ylidene]ethyl phosphate. Reaction R10247.
(5) 2-[(2R,5Z)-2-Carboxy-4-methylthiazol-5(2H)-ylidene]ethyl phosphate => 2-(2-Carboxy-4-methylthiazol-5-yl)ethyl phosphate. Reaction R09977.
(6) New starting compound: Aminoimidazole ribotide => 4-Amino-2-methyl-5-(phosphooxymethyl)pyrimidine. Aminoimidazole ribotide + S-Adenosyl-L-methionine <=> 4-Amino-2-methyl-5-(phosphooxymethyl)pyrimidine + 5'-Deoxyadenosine + L-Methionine + Formate + CO (R03472, EC 4.1.99.17). Catalysed by phosphomethylpyrimidine synthase: thiC (V4D31_08530).
(7) 4-Amino-2-methyl-5-(phosphooxymethyl)pyrimidine => 4-Amino-5-hydroxymethyl-2-methylpyrimidine diphosphate. ATP + 4-Amino-2-methyl-5-(phosphooxymethyl)pyrimidine <=> ADP + 4-Amino-5-hydroxymethyl-2-methylpyrimidine diphosphate (R04509, EC 2.7.4.7). Catalysed by hydroxymethylpyrimidine/phosphomethylpyrimidine kinase: thiD (V4D31_06775).
(8) 4-Amino-5-hydroxymethyl-2-methylpyrimidine diphosphate + 2-(2-Carboxy-4-methylthiazol-5-yl)ethyl phosphate => Thiamin monophosphate. 4-Amino-5-hydroxymethyl-2-methylpyrimidine diphosphate + 2-(2-Carboxy-4-methylthiazol-5-yl)ethyl phosphate <=> Thiamin monophosphate + Diphosphate + CO2 (R10712, EC 2.5.1.3). Catalysed by thiamine-phosphate pyrophosphorylase: thiE (V4D31_04560), thiE (V4D31_08535).
(9) Thiamin monophosphate => Thiamin diphosphate. ATP + Thiamin monophosphate <=> ADP + Thiamin diphosphate (R00617, EC 2.7.4.16). Catalysed by thiamine-monophosphate kinase: thiL (V4D31_03955).

[Reaction sequence 9 (genes listed for only part of it)]
(1) Chorismate => 3-[(1-Carboxyvinyl)oxy]benzoate. Chorismate <=> 3-[(1-Carboxyvinyl)oxy]benzoate + H2O (R10666, EC 4.2.1.151). Catalysed by chorismate dehydratase: V4D31_08075.
(2) 3-[(1-Carboxyvinyl)oxy]benzoate => 6-Amino-6-deoxyfutalosine. S-Adenosyl-L-methionine + 3-[(1-Carboxyvinyl)oxy]benzoate + H2O <=> 6-Amino-6-deoxyfutalosine + L-Methionine + HCO3- (R10667, EC 2.5.1.120). Catalysed by aminodeoxyfutalosine synthase: mqnE (V4D31_08045).
(3) 6-Amino-6-deoxyfutalosine => Futalosine. Reaction R10695.
(4) Futalosine => Dehypoxanthine futalosine. Futalosine + H2O <=> Dehypoxanthine futalosine + Hypoxanthine (R08587, EC 3.2.2.26). Catalysed by futalosine hydrolase: mqnB (V4D31_03985).
(5) Dehypoxanthine futalosine => Cyclic dehypoxanthine futalosine. Dehypoxanthine futalosine + S-Adenosyl-L-methionine <=> Cyclic dehypoxanthine futalosine + 5'-Deoxyadenosine + L-Methionine (R08588, EC 1.21.98.1). Catalysed by cyclic dehypoxanthinyl futalosine synthase: mqnC (V4D31_08050).
(6) Cyclic dehypoxanthine futalosine => 1,4-Dihydroxy-6-naphthoate. Cyclic dehypoxanthine futalosine <=> 1,4-Dihydroxy-6-naphthoate + Glycerone (R08589, EC 4.1.99.29). Catalysed by 5,8-dihydroxy-2-naphthoate synthase: V4D31_06815.

[Reaction sequence 10 (genes listed for only part of it)]
(1) L-Aspartate => Iminoaspartate. L-Aspartate + Oxygen <=> Iminoaspartate + Hydrogen peroxide (R00481, EC 1.4.3.16). Catalysed by L-aspartate oxidase: nadB (V4D31_07180).
(2) Iminoaspartate => Quinolinate. Quinolinate + 2 H2O + Orthophosphate <=> Iminoaspartate + Glycerone phosphate (R04292, EC 2.5.1.72). Catalysed by quinolinate synthase: nadA (V4D31_02820).
(3) Quinolinate => Nicotinate D-ribonucleotide. Nicotinate D-ribonucleotide + Diphosphate + CO2 <=> Quinolinate + 5-Phospho-alpha-D-ribose 1-diphosphate (R03348, EC 2.4.2.19). Catalysed by nicotinate-nucleotide pyrophosphorylase (carboxylating): nadC (V4D31_03550).
(4) Nicotinate D-ribonucleotide => Deamino-NAD+. ATP + Nicotinate D-ribonucleotide <=> Diphosphate + Deamino-NAD+ (R03005, EC 2.7.7.18). Catalysed by nicotinate-nucleotide adenylyltransferase: nadD (V4D31_04280).
(5) Deamino-NAD+ => NAD+. Reaction R00189 or R00257.

[Reaction sequence 11 (genes listed for only part of it)]
(1) UMP <=> UDP. ATP + UMP <=> ADP + UDP (R00158, EC 2.7.4.22). Catalysed by uridylate kinase: pyrH (V4D31_07075).
(2) UDP <=> UTP. ATP + UDP <=> ADP + UTP (R00156, EC 2.7.4.6). Catalysed by nucleoside-diphosphate kinase: ndk.
(3) UTP => CTP. Reaction R00571 or R00573.
(4) CTP <=> CDP. ATP + CDP <=> ADP + CTP (R00570, EC 2.7.4.6). Catalysed by nucleoside-diphosphate kinase: ndk.

[Reaction sequence 12 (genes listed for only part of it)]
(1) Tetrahydrofolate => 5,10-Methylenetetrahydrofolate. 5,10-Methylenetetrahydrofolate + Glycine + H2O <=> Tetrahydrofolate + L-Serine (R00945, EC 2.1.2.1). Catalysed by glycine hydroxymethyltransferase: glyA (V4D31_07515).
(2) 5,10-Methylenetetrahydrofolate <=> 5,10-Methenyltetrahydrofolate. 5,10-Methylenetetrahydrofolate + NADP+ <=> 5,10-Methenyltetrahydrofolate + NADPH (R01220, EC 1.5.1.5). Catalysed by methylenetetrahydrofolate dehydrogenase (NADP+) / methenyltetrahydrofolate cyclohydrolase: folD (V4D31_07160).
(3) 5,10-Methenyltetrahydrofolate <=> 10-Formyltetrahydrofolate. 5,10-Methenyltetrahydrofolate + H2O <=> 10-Formyltetrahydrofolate + H+ (R01655, EC 3.5.4.9). Catalysed by methylenetetrahydrofolate dehydrogenase (NADP+) / methenyltetrahydrofolate cyclohydrolase: folD.
(4) 10-Formyltetrahydrofolate => Tetrahydrofolate. Reaction R00943.

[Reaction sequence 13 (genes listed for only part of it)]
(1) Octanoyl-[acp] => [Lipoyl-carrier protein E2]-N6-octanoyl-L-lysine. Reaction R12427.
(2) [Lipoyl-carrier protein E2]-N6-octanoyl-L-lysine => Enzyme N6-(dihydrolipoyl)lysine. [Lipoyl-carrier protein E2]-N6-octanoyl-L-lysine + [Fe-S] cluster scaffold protein carrying a [4Fe-4S]2+ cluster + 2 S-Adenosyl-L-methionine + 2 Reduced [2Fe-2S] ferredoxin + 8 H+ <=> Enzyme N6-(dihydrolipoyl)lysine + [Fe-S] cluster scaffold protein + 2 Hydrogen sulfide + 4 Fe2+ + 2 L-Methionine + 2 5'-Deoxyadenosine + 2 Oxidized [2Fe-2S] ferredoxin (R12423, EC 2.8.1.8). Catalysed by lipoyl synthase: lipA (V4D31_02295).
(3) From the substrate of step 1: Octanoyl-[acp] => [Glycine cleavage system H]-N6-octanoyl-L-lysine. Reaction R12428.
(4) [Glycine cleavage system H]-N6-octanoyl-L-lysine => Dihydrolipoylprotein. [Glycine cleavage system H]-N6-octanoyl-L-lysine + [Fe-S] cluster scaffold protein carrying a [4Fe-4S]2+ cluster + 2 S-Adenosyl-L-methionine + 2 Reduced [2Fe-2S] ferredoxin + 8 H+ <=> Dihydrolipoylprotein + [Fe-S] cluster scaffold protein + 2 Hydrogen sulfide + 4 Fe2+ + 2 L-Methionine + 2 5'-Deoxyadenosine + 2 Oxidized [2Fe-2S] ferredoxin (R12424, EC 2.8.1.8). Catalysed by lipoyl synthase: lipA.

[Further reactions]
* Uroporphyrinogen III => Precorrin 2. 2 S-Adenosyl-L-methionine + Uroporphyrinogen III <=> 2 S-Adenosyl-L-homocysteine + Precorrin 2 (R03194, EC 2.1.1.107). Catalysed by uroporphyrinogen III methyltransferase / synthase: cobA.
* Hydrogenobyrinate a,c diamide => Cob(II)yrinate a,c diamide. Hydrogenobyrinate a,c diamide + Cobalt ion + ATP + H2O <=> Cob(II)yrinate a,c diamide + Orthophosphate + ADP + H+ (R05227, EC 6.6.1.2). Catalysed by cobaltochelatase CobN: V4D31_05150.
* GTP => 2,5-Diamino-6-(5-phospho-D-ribosylamino)pyrimidin-4(3H)-one. GTP + 4 H2O <=> Formate + 2,5-Diamino-6-(5-phospho-D-ribosylamino)pyrimidin-4(3H)-one + 2 Orthophosphate (R00425, EC 3.5.4.25). Catalysed by 3,4-dihydroxy 2-butanone 4-phosphate synthase / GTP cyclohydrolase II: V4D31_01335.
* 2,5-Diamino-6-(5-phospho-D-ribosylamino)pyrimidin-4(3H)-one => 5-Amino-6-(5'-phosphoribosylamino)uracil. 2,5-Diamino-6-(5-phospho-D-ribosylamino)pyrimidin-4(3H)-one + H2O <=> 5-Amino-6-(5'-phosphoribosylamino)uracil + Ammonia (R03459, EC 3.5.4.26). Catalysed by diaminohydroxyphosphoribosylaminopyrimidine deaminase / 5-amino-6-(5-phosphoribosylamino)uracil reductase: ribD (V4D31_06285).
* 5-Amino-6-(5'-phosphoribosylamino)uracil => 5-Amino-6-(5'-phospho-D-ribitylamino)uracil. 5-Amino-6-(5'-phospho-D-ribitylamino)uracil + NADP+ <=> 5-Amino-6-(5'-phosphoribosylamino)uracil + NADPH + H+ (R03458, EC 1.1.1.193). Catalysed by diaminohydroxyphosphoribosylaminopyrimidine deaminase / 5-amino-6-(5-phosphoribosylamino)uracil reductase: ribD.
* D-Ribulose 5-phosphate => L-3,4-Dihydroxybutan-2-one 4-phosphate. D-Ribulose 5-phosphate <=> L-3,4-Dihydroxybutan-2-one 4-phosphate + Formate (R07281, EC 4.1.99.12). Catalysed by 3,4-dihydroxy 2-butanone 4-phosphate synthase / GTP cyclohydrolase II: V4D31_01335.
* 5-Amino-6-(1-D-ribitylamino)uracil + L-3,4-Dihydroxybutan-2-one 4-phosphate => 6,7-Dimethyl-8-(D-ribityl)lumazine. 5-Amino-6-(1-D-ribitylamino)uracil + L-3,4-Dihydroxybutan-2-one 4-phosphate <=> 6,7-Dimethyl-8-(D-ribityl)lumazine + 2 H2O + Orthophosphate (R04457, EC 2.5.1.78). Catalysed by 6,7-dimethyl-8-ribityllumazine synthase: ribE (V4D31_02085).
* Demethylmenaquinol => Menaquinol. Demethylmenaquinol + S-Adenosyl-L-methionine <=> Menaquinol + S-Adenosyl-L-homocysteine (R09736, EC 2.1.1.163). Catalysed by demethylmenaquinone methyltransferase / 2-methoxy-6-polyprenyl-1,4-benzoquinol methylase: ubiE (V4D31_00910).
* 2-Methoxy-6-all-trans-polyprenyl-1,4-benzoquinol => 5-Methoxy-2-methyl-3-(all-trans-polyprenyl)benzene-1,4-diol. S-Adenosyl-L-methionine + 2-Methoxy-6-all-trans-polyprenyl-1,4-benzoquinol <=> S-Adenosyl-L-homocysteine + 5-Methoxy-2-methyl-3-(all-trans-polyprenyl)benzene-1,4-diol (R09737, EC 2.1.1.201). Catalysed by demethylmenaquinone methyltransferase / 2-methoxy-6-polyprenyl-1,4-benzoquinol methylase: ubiE.
* 6-(Hydroxymethyl)-7,8-dihydropterin => Dihydropteroate. 6-(Hydroxymethyl)-7,8-dihydropterin + 4-Aminobenzoate <=> Dihydropteroate + H2O (R03066, EC 2.5.1.15). Catalysed by dihydropteroate synthase: folP (V4D31_04970).
* 6-Hydroxymethyl-7,8-dihydropterin diphosphate => Dihydropteroate. 6-Hydroxymethyl-7,8-dihydropterin diphosphate + 4-Aminobenzoate <=> Diphosphate + Dihydropteroate (R03067, EC 2.5.1.15). Catalysed by dihydropteroate synthase: folP.
* Dihydropteroate => Dihydrofolate. ATP + Dihydropteroate + L-Glutamate <=> ADP + Orthophosphate + Dihydrofolate (R02237, EC 6.3.2.12, 6.3.2.17). Catalysed by dihydrofolate synthase / folylpolyglutamate synthase: V4D31_07675.
* D-Glucose 1-phosphate => UDP-glucose. UTP + D-Glucose 1-phosphate <=> Diphosphate + UDP-glucose (R00289, EC 2.7.7.9). Catalysed by UTP--glucose-1-phosphate uridylyltransferase: galU (V4D31_03945).
* Pantetheine 4'-phosphate => Dephospho-CoA. ATP + Pantetheine 4'-phosphate <=> Diphosphate + Dephospho-CoA (R03035, EC 2.7.7.3). Catalysed by pantetheine-phosphate adenylyltransferase: coaD (V4D31_06425).
* L-Glutamine => Carbamoyl phosphate. 2 ATP + L-Glutamine + HCO3- + H2O <=> 2 ADP + Orthophosphate + L-Glutamate + Carbamoyl phosphate (R00575, EC 6.3.5.5). Catalysed by carbamoyl-phosphate synthase large subunit: carB (V4D31_04045); carbamoyl-phosphate synthase small subunit: carA (V4D31_04055).
* Orotate + 5-Phospho-alpha-D-ribose 1-diphosphate => Orotidine 5'-phosphate. Orotidine 5'-phosphate + Diphosphate <=> Orotate + 5-Phospho-alpha-D-ribose 1-diphosphate (R01870, EC 2.4.2.10). Catalysed by orotate phosphoribosyltransferase: pyrE (V4D31_00640).
* Orotidine 5'-phosphate => UMP. Orotidine 5'-phosphate <=> UMP + CO2 (R00965, EC 4.1.1.23). Catalysed by orotidine-5'-phosphate decarboxylase: pyrF (V4D31_00625).
* Dephospho-CoA => CoA. ATP + Dephospho-CoA <=> ADP + CoA (R00130, EC 2.7.1.24). Catalysed by dephospho-CoA kinase: coaE (V4D31_05745).
* GTP => (8S)-3',8-Cyclo-7,8-dihydroguanosine 5'-triphosphate. GTP + S-Adenosyl-L-methionine + Reduced acceptor <=> (8S)-3',8-Cyclo-7,8-dihydroguanosine 5'-triphosphate + 5'-Deoxyadenosine + L-Methionine + Acceptor (R09394, EC 4.1.99.22). Catalysed by GTP 3',8-cyclase: moaA (V4D31_09360).
* (8S)-3',8-Cyclo-7,8-dihydroguanosine 5'-triphosphate => Precursor Z. (8S)-3',8-Cyclo-7,8-dihydroguanosine 5'-triphosphate + H2O <=> Precursor Z + Diphosphate (R11372, EC 4.6.1.17). Catalysed by cyclic pyranopterin monophosphate synthase: moaC (V4D31_06520).
* 8-Amino-7-(carboxyamino)nonanoate => Dethiobiotin. 8-Amino-7-(carboxyamino)nonanoate + ATP <=> Dethiobiotin + ADP + Orthophosphate (R12934, EC 6.3.3.3). Catalysed by dethiobiotin synthetase: bioD.
* GTP => 7,8-Dihydroneopterin 3'-triphosphate. GTP + H2O <=> 7,8-Dihydroneopterin 3'-triphosphate + Formate (R00424, EC 3.5.4.16). Catalysed by GTP cyclohydrolase IA: folE (V4D31_07155).
* 7,8-Dihydroneopterin 3'-triphosphate => 6-Pyruvoyltetrahydropterin. 7,8-Dihydroneopterin 3'-triphosphate <=> 6-Pyruvoyltetrahydropterin + Triphosphate (R04286, EC 4.2.3.12). Catalysed by 6-pyruvoyltetrahydropterin/6-carboxytetrahydropterin synthase: queD (V4D31_02840).
* 4-Methyl-5-(2-phosphooxyethyl)thiazole + 4-Amino-5-hydroxymethyl-2-methylpyrimidine diphosphate => Thiamin monophosphate. 4-Amino-5-hydroxymethyl-2-methylpyrimidine diphosphate + 4-Methyl-5-(2-phosphooxyethyl)thiazole <=> Diphosphate + Thiamin monophosphate (R03223, EC 2.5.1.3). Catalysed by thiamine-phosphate pyrophosphorylase: thiE.
* Tetrahydrofolate <=> THF-L-glutamate. ATP + Tetrahydrofolate + L-Glutamate <=> ADP + Orthophosphate + THF-L-glutamate (R00942, EC 6.3.2.17). Catalysed by dihydrofolate synthase / folylpolyglutamate synthase: V4D31_07675.
* 4-Amino-5-hydroxymethyl-2-methylpyrimidine => 4-Amino-2-methyl-5-(phosphooxymethyl)pyrimidine. ATP + 4-Amino-5-hydroxymethyl-2-methylpyrimidine <=> ADP + 4-Amino-2-methyl-5-(phosphooxymethyl)pyrimidine (R03471, EC 2.7.1.49). Catalysed by hydroxymethylpyrimidine/phosphomethylpyrimidine kinase: thiD.
* Enzyme N6-(dihydrolipoyl)lysine <=> Enzyme N6-(lipoyl)lysine. Enzyme N6-(dihydrolipoyl)lysine + NAD+ <=> Enzyme N6-(lipoyl)lysine + NADH + H+ (R07618, EC 1.8.1.4). Catalysed by dihydrolipoyl dehydrogenase: lpdA (V4D31_04420).
* L-Methionine => S-Adenosyl-L-methionine. Orthophosphate + Diphosphate + S-Adenosyl-L-methionine <=> ATP + L-Methionine + H2O (R00177, EC 2.5.1.6). Catalysed by S-adenosylmethionine synthetase: metK (V4D31_09200).
* THF-polyglutamate <=> THF-polyglutamate. ATP + THF-polyglutamate(n) + L-Glutamate <=> ADP + Orthophosphate + THF-polyglutamate(n+1) (R04241, EC 6.3.2.17). Catalysed by dihydrofolate synthase / folylpolyglutamate synthase: V4D31_07675.

[Other genes on the map]
* folK (V4D31_04465): 2-amino-4-hydroxy-6-hydroxymethyldihydropteridine diphosphokinase [K00950; EC 2.7.6.3]

The pathway described above: Biosynthesis of cofactors - Thermodesulfovibrio obliviosus
KEGG pathway tob01240
Class: Pathway map

[Modules complete in this genome]
* Adenine ribonucleotide biosynthesis, IMP => ADP,ATP (M00049)
* Pantothenate biosynthesis, valine/L-aspartate => pantothenate (M00119)
* Coenzyme A biosynthesis, pantothenate => CoA (M00120)
* Cobalamin biosynthesis, cobyrinate a,c-diamide => cobalamin (M00122)
* Biotin biosynthesis, pimeloyl-ACP/CoA => biotin (M00123)
* Biotin biosynthesis, BioW pathway, pimelate => pimeloyl-CoA => biotin (M00577)
